Vitamins and Cofactor Biosynthesis in an organism or community that the file does not name
Subsystem of bg11-EX_photon_e:127.48-EX_fe2_e:6.61eminus05-EX_fe3_e:6.02eminus05-deletion_IsiA_24h_30Context_Model (extrevaro/e-merlin), a genome-scale metabolic model of an organism or community that the file does not name. It holds 4 reactions and 2 genes.
The model file names no subsystems; reactions are grouped by the subsystem or pathway that their identifiers have in BiGG, VMH, KEGG or MetaCyc, so a group may be only a fragment of its pathway.

1. Cob(II)yrinic acid a,c-diamide reductase (CYRDAR)
   NADH + 2 Cob(II)yrinate a,c diamide -> H+ + NAD+ + 2 Cob(I)yrinate a,c diamide  (cytosol)

2. Adenosylcobinamide-phosphate synthase (ADCPS1), EC 6.3.1.10
   ATP C10H12N5O13P3 + Adenosyl-cobyric acid + 1-Aminopropan-2-ol -> ADP C10H12N5O10P2 + H+ + Phosphate + Adenosyl cobinamide  (cytosol)
   Genes: SGL_RS12265

3. Adenosylcobinamide-phosphate synthase (ADCPS2), EC 6.3.1.10
   ATP C10H12N5O13P3 + Adenosyl-cobyric acid + D-1-Aminopropan-2-ol O-phosphate -> ADP C10H12N5O10P2 + H+ + Adenosyl cobinamide phosphate + Phosphate  (cytosol)
   Genes: SGL_RS12265

4. Phosphopantothenate-cysteine ligase (PPNCL), EC 6.3.2.5
   CTP C9H12N3O14P3 + L-Cysteine + D-4'-Phosphopantothenate -> H+ + Phosphate + CDP C9H12N3O11P2 + N-((R)-4-Phosphopantothenoyl)-L-cysteine  (cytosol)
   Genes: SGL_RS08945